tl1_transposed_filled_constrained (YahyaFarooqi/AntiGEM): Valine, leucine, and isoleucine metabolism
Organism: Bacillus subtilis subsp. subtilis str. 168
14 reactions and 13 genes.
The model file names no subsystems; reactions are grouped by the subsystem or pathway that their identifiers have in BiGG, VMH, KEGG or MetaCyc, so a group may be only a fragment of its pathway.

1. Acyl CoA dehydrogenase  isobutyryl CoA, EC 1.3.99.2
   2 Isobutyryl-CoA + O2 => 2 2-Methylprop-2-enoyl-CoA + 2 H2O  (cytosol)
   Genes: ydbM or ldeJ or fadE
   MetaNetX MNXR95362 Closed in the default model.

2. Acetolactate synthase, EC 2.2.1.6
   H+ + 2 Pyruvate => (S)-2-Acetolactate + CO2  (cytosol)
   Genes: (ilvB and ilvH) or alsS
   Rhea 25252, 25251; KEGG R00226; MetaNetX MNXR95271

3. Ketol-acid reductoisomerase (2,3-dihydroxy-3-methylbutanoate), EC 1.1.1.86, 1.1.1.383
   (S)-2-Acetolactate + H+ + NADPH => (R)-2,3-Dihydroxy-3-methylbutanoate + NADP+  (cytosol)
   Genes: ilvC
   Rhea 22070, 22068; KEGG R04439; MetaNetX MNXR97523

4. Dihydroxy-acid dehydratase (2,3-dihydroxy-3-methylbutanoate), EC 4.2.1.9
   (R)-2,3-Dihydroxy-3-methylbutanoate => 3-Methyl-2-oxobutanoate + H2O  (cytosol)
   Genes: ilvD
   Rhea 24810, 24811; KEGG R04441; MetaNetX MNXR97358

5. 2-isopropylmalate synthase, EC 2.3.3.13
   3-Methyl-2-oxobutanoate + Acetyl-CoA + H2O => 3-Carboxy-3-hydroxy-4-methylpentanoate + CoA + H+  (cytosol)
   Genes: leuA
   Rhea 21527, 21525; KEGG R01213; MetaNetX MNXR100879

6. 2-isopropylmalate hydratase, EC 4.2.1.33
   3-Carboxy-3-hydroxy-4-methylpentanoate => 2-Isopropylmaleate + H2O  (cytosol)
   Genes: leuC and leuD
   Rhea 16293, 16295; KEGG R03968; MetaNetX MNXR100826

7. 3-isopropylmalate dehydratase, EC 4.2.1.33
   2-Isopropylmaleate + H2O => 3-Carboxy-2-hydroxy-4-methylpentanoate  (cytosol)
   Genes: leuC and leuD
   Rhea 10679, 10677; KEGG R04001; MetaNetX MNXR100827

8. 3-isopropylmalate dehydrogenase, EC 1.1.1.85
   3-Carboxy-2-hydroxy-4-methylpentanoate + NAD+ => 3-Carboxy-4-methyl-2-oxopentanoate + H+ + NADH  (cytosol)
   Genes: leuB
   Rhea 10894, 10893; KEGG R04426; MetaNetX MNXR100878

9. 2-Oxo-4-methyl-3-carboxypentanoate decarboxylation, EC 1.1.1.85
   3-Carboxy-4-methyl-2-oxopentanoate + H+ => 4-Methyl-2-oxopentanoate + CO2  (cytosol)
   Rhea 25078, 25080; KEGG R01652; MetaNetX MNXR102180

10. L leucine dehydrogenase, EC 1.4.1.9
   4-Methyl-2-oxopentanoate + H+ + NADH + Ammonium => H2O + L-Leucine + NAD+  (cytosol)
   Genes: bcd
   Rhea 12223, 12220; KEGG R01088; MetaNetX MNXR101096

11. Valine dehydrogenase, EC 1.4.1.23, 1.4.1.9
   3-Methyl-2-oxobutanoate + H+ + NADH + Ammonium => H2O + NAD+ + L-Valine  (cytosol)
   Genes: bcd
   Rhea 30764, 30763; KEGG R01434; MetaNetX MNXR105183

12. 2-aceto-2-hydroxybutanoate synthase, EC 2.2.1.6
   2-Oxobutanoate + H+ + Pyruvate => (S)-2-Aceto-2-hydroxybutanoate + CO2  (cytosol)
   Genes: alsS or (ilvB and ilvH)
   Rhea 27657, 27655; KEGG R08648; MetaNetX MNXR95260

13. Ketol-acid reductoisomerase (2-Acetolactate), EC 1.1.1.86
   (S)-2-Aceto-2-hydroxybutanoate + H+ + NADPH => (R)-2,3-Dihydroxy-3-methylpentanoate + NADP+  (cytosol)
   Genes: ilvC
   Rhea 13496, 13494; MetaNetX MNXR100902

14. Dihydroxy-acid dehydratase (2,3-dihydroxy-3-methylpentanoate), EC 4.2.1.9
   (R)-2,3-Dihydroxy-3-methylpentanoate => (S)-3-Methyl-2-oxopentanoate + H2O  (cytosol)
   Genes: ilvD
   Rhea 27694, 27696; KEGG R05070; MetaNetX MNXR97359

Genes: ydbM, ldeJ, fadE, ilvD, leuB, leuA, leuC, leuD, ilvC, bcd, ilvB, ilvH, alsS